modelManoli (SBGlab/Plastic_degradation_FLYCOP_II): Purine and Pyrimidine Biosynthesis
Organism: Pseudomonas putida KT2440
22 reactions and 20 genes.
The model file names no subsystems; reactions are grouped by the subsystem or pathway that their identifiers have in BiGG, VMH, KEGG or MetaCyc, so a group may be only a fragment of its pathway.

- GTP + L_Aspartate + IMP -> 2 H + Phosphate + GDP + N6 1 2 Dicarboxyethyl AMP in the cytosol. adenylosuccinate synthase (EC 6.3.4.4), encoded by PP_4889.
- N6 1 2 Dicarboxyethyl AMP <-> AMP + Fumarate in the cytosol. adenylsuccinate lyase (EC 4.3.2.2), encoded by PP_4016.
- S 2 5 Amino 1 5 phospho D ribosyl imidazole 4 carboxamidosuccinate <-> Fumarate + 5 Amino 1 5 Phospho D ribosyl imidazole 4 carboxamide in the cytosol. adenylosuccinate lyase (EC 4.3.2.2), encoded by PP_4016.
- 5 Amino 1 5 Phospho D ribosyl imidazole 4 carboxamide + 10_Formyltetrahydrofolate <-> 5 Formamido 1 5 phospho D ribosyl imidazole 4 carboxamide + 5 6 7 8 Tetrahydrofolate in the cytosol. phosphoribosylaminoimidazolecarboxamide formyltransferase (EC 2.1.2.3), encoded by PP_4822.
- H2O + IMP <-> 5 Formamido 1 5 phospho D ribosyl imidazole 4 carboxamide in the cytosol. IMP cyclohydrolase (EC 2.1.2.3, 3.5.4.10), encoded by PP_4822.
- 10_Formyltetrahydrofolate + N1 5 Phospho D ribosyl glycinamide <-> H + 5 6 7 8 Tetrahydrofolate + N2 Formyl N1 5 phospho D ribosyl glycinamide in the cytosol. phosphoribosylglycinamide formyltransferase (EC 2.1.2.2), encoded by PP_1664.
- ATP + H2O + L_Glutamine + N2 Formyl N1 5 phospho D ribosyl glycinamide -> ADP + H + Phosphate + L_Glutamate + 2 Formamido N1 5 phospho D ribosyl acetamidine in the cytosol. phosphoribosylformylglycinamidine synthase (EC 6.3.5.3), encoded by PP_1037.
- ATP + 2 Formamido N1 5 phospho D ribosyl acetamidine -> ADP + 2 H + Phosphate + 5 amino 1 5 phospho D ribosyl imidazole in the cytosol. phosphoribosylaminoimidazole synthase (EC 6.3.3.1), encoded by PP_1665.
- ATP + Bicarbonate + 5 amino 1 5 phospho D ribosyl imidazole -> ADP + H + Phosphate + 5 phosphoribosyl 5 carboxyaminoimidazole in the cytosol. phosphoribosylaminoimidazole carboxylase (EC 6.3.4.18), encoded by PP_5335.
- 5 amino 1 5 phospho D ribosyl imidazole 4 carboxylate <-> 5 phosphoribosyl 5 carboxyaminoimidazole in the cytosol. phosphoribosylaminoimidazole carboxylase mutase rxn (EC 5.4.99.18), encoded by PP_5336.
- Fumarate + S Dihydroorotate -> Succinate + Orotate in the cytosol. Fumarate dependent DHORD (EC 1.3.98.1), encoded by PP_2095.
- Diphosphate + Orotidine 5 phosphate <-> 5 Phospho alpha D ribose 1 diphosphate + Orotate in the cytosol. orotate phosphoribosyltransferase (EC 2.4.2.10), encoded by PP_5291.
- H2O + L_Glutamine + 5 Phospho alpha D ribose 1 diphosphate -> Diphosphate + L_Glutamate + 5 Phospho beta D ribosylamine in the cytosol. glutamine phosphoribosyldiphosphate amidotransferase (EC 2.4.2.14), encoded by PP_2000.
- L_Aspartate + Carbamoyl_phosphate -> H + Phosphate + N Carbamoyl L aspartate in the cytosol. aspartate carbamoyltransferase (EC 2.1.3.2), encoded by PP_4998 and PP_4999.
- H2O + S Dihydroorotate <-> H + N Carbamoyl L aspartate in the cytosol. dihydroorotase (EC 3.5.2.3), encoded by PP_1086.
- ATP + H2O + L_Glutamine + UTP -> ADP + 2 H + Phosphate + L_Glutamate + CTP in the cytosol. CTP synthase glutamine (EC 6.3.4.2), encoded by PP_1610.
- Ubiquinone_8 + S Dihydroorotate -> Ubiquinol_8 + Orotate in the cytosol. dihydoorotic acid dehydrogenase quinone8, encoded by PP_2095.
- ATP + Formate + N1 5 Phospho D ribosyl glycinamide -> ADP + H + Phosphate + N2 Formyl N1 5 phospho D ribosyl glycinamide in the cytosol. GAR transformylase T (EC 2.1.2, 2.1.2.-), encoded by PP_1457.
- H2O + NAD+ + IMP -> H + Nicotinamide adenine dinucleotide reduced + Xanthosine 5 phosphate in the cytosol. IMP dehydrogenase (EC 1.1.1.205), encoded by PP_1031.
- ATP + H2O + L_Glutamine + Xanthosine 5 phosphate -> 2 H + AMP + Diphosphate + L_Glutamate + GMP in the cytosol. GMP synthase (EC 6.3.5.2), encoded by PP_1032.
- H + Orotidine 5 phosphate -> CO2 + UMP in the cytosol. orotidine 5 phosphate decarboxylase (EC 4.1.1.23), encoded by PP_1815.
- ATP + L_Aspartate + 5 amino 1 5 phospho D ribosyl imidazole 4 carboxylate -> ADP + H + Phosphate + S 2 5 Amino 1 5 phospho D ribosyl imidazole 4 carboxamidosuccinate in the cytosol. phosphoribosylaminoimidazolesuccinocarboxamide synthase (EC 6.3.2.6), encoded by PP_1240.